One subsystem of 100 (emmaatlls/git_repository_emma), a genome-scale metabolic model of an organism or community that the file does not name: 5 reactions and 4 genes.
The model file names no subsystems; reactions are grouped by the subsystem or pathway that their identifiers have in BiGG, VMH, KEGG or MetaCyc, so a group may be only a fragment of its pathway.

- Beta D-Galactose [extracellular space] + H+ [extracellular space] => Beta D-Galactose [cytosol] + H+ [cytosol]. GALt2_3, no gene assigned.
- H+ [extracellular space] + L-Malate [cytosol] => H+ [cytosol] + L-Malate [extracellular space]. MALt3r, encoded by DNMBOK_04518.
- H+ [extracellular space] + Sodium [extracellular space] => H+ [cytosol] + Sodium [cytosol]. NAt6, encoded by DNMBOK_03182.
- H+ [extracellular space] + D-Sorbitol [extracellular space] => H+ [cytosol] + D-Sorbitol [cytosol]. D sorbitol transport in via proton symport, encoded by DNMBOK_04447. MetaNetX MNXR104291.
- L-Aspartate [extracellular space] + Sodium [extracellular space] => L-Aspartate [cytosol] + Sodium [cytosol]. Major Facilitator(MFS) TCDB:2.A.18.6.3, encoded by DNMBOK_01038. MetaNetX MNXR96086.

Subsystem: Secondary transporters